AGORA2 Enterococcus faecalis ATCC 4200: Cholesterol metabolism
Organism: Enterococcus faecalis ATCC 4200
4 reactions and 5 genes.

1. Dimethylallyltranstransferase (DMATT), EC 2.5.1.1
   Dimethylallyl diphosphate + Isopentenyl diphosphate → Geranyl diphosphate + Diphosphate  (cytosol)
   Genes: EFDG_RS11975 and unknown genes

2. Geranyltranstransferase (GRTT), EC 2.5.1.10
   Geranyl diphosphate + Isopentenyl diphosphate → Farnesyl diphosphate + Diphosphate  (cytosol)
   Genes: (EFDG_RS11975 and unknown genes or EFDG_RS11975

3. Farnesyltranstransferase (FRTT), EC 2.5.1.29
   Farnesyl diphosphate + Isopentenyl diphosphate → 2-trans,6-trans,10-trans-geranylgeranyl diphosphate(3-) + Diphosphate  (cytosol)
   Genes: (EFDG_RS20080 or EFDG_RS12440) or EFDG_RS12445

4. Farnesyltranstransferase (Trans, Trans, Cis-Geranylgeranyl Diphosphate-Generating) (FT), EC 2.5.1.-
   Farnesyl diphosphate + Isopentenyl diphosphate → Diphosphate + trans,trans,cis-Geranylgeranyl diphosphate  (cytosol)
   Genes: EFDG_RS07270

Genes: EFDG_RS11975, EFDG_RS20080, EFDG_RS12440, EFDG_RS12445, EFDG_RS07270